Metabolic pathways - Vibrio scophthalmi (part 6 of 8)
KEGG pathway vsc01100
Organism: Vibrio scophthalmi (Prokaryotes > Bacteria > other Gammaproteobacteria > Vibrio)
Derived from the reference map by orthology, which does not show that the pathway is active here.

[Further reactions]
* Prephenate <=> 3-(4-Hydroxyphenyl)pyruvate. Prephenate + NAD+ <=> 3-(4-Hydroxyphenyl)pyruvate + CO2 + NADH + H+ (R01728, EC 1.3.1.12). Catalysed by chorismate mutase / prephenate dehydrogenase: tyrA.
* Prephenate <=> L-Arogenate. Oxaloacetate + L-Arogenate <=> L-Aspartate + Prephenate (R01731, EC 2.6.1.57). Catalysed by aromatic-amino-acid transaminase: aspC.
* alpha-D-Glucose 6-phosphate <=> D-Glucose 1-phosphate. D-Glucose 1-phosphate <=> alpha-D-Glucose 6-phosphate (R00959, EC 5.4.2.2). Catalysed by phosphoglucomutase: VSVS12_02374.
* L-Arogenate <=> L-Phenylalanine. L-Arogenate <=> L-Phenylalanine + H2O + CO2 (R00691, EC 4.2.1.51). Catalysed by chorismate mutase / prephenate dehydratase: pheA.
* N-Acetyl-D-glucosamine <=> N-Acetyl-D-glucosamine 6-phosphate. ATP + N-Acetyl-D-glucosamine <=> ADP + N-Acetyl-D-glucosamine 6-phosphate (R01201, EC 2.7.1.59). Catalysed by N-acetylglucosamine kinase: nagK (VSVS12_01728).
* Hexadecanoic acid <=> Palmitoyl-CoA. ATP + Hexadecanoic acid + CoA <=> AMP + Palmitoyl-CoA + Diphosphate (R01280, EC 6.2.1.3). Catalysed by long-chain-fatty-acid---CoA ligase: acsL (VSVS12_01228), VSVS12_02524, VSVS12_02671.
* D-Ribose 5-phosphate <=> 5-Phospho-alpha-D-ribose 1-diphosphate. ATP + D-Ribose 5-phosphate <=> AMP + 5-Phospho-alpha-D-ribose 1-diphosphate (R01049, EC 2.7.6.1). Catalysed by ribose-phosphate pyrophosphokinase: prpS (VSVS12_01004).
* 2-Oxoadipate <=> Glutaryl-CoA. 2-Oxoadipate + CoA + NAD+ <=> Glutaryl-CoA + CO2 + NADH + H+ (R01933, EC 1.2.1.-). Catalysed by dihydrolipoyl dehydrogenase: pdhD, VSVS12_00669; 2-oxoglutarate dehydrogenase E2 component (dihydrolipoamide succinyltransferase): dlsT.
* Malonyl-[acyl-carrier protein] + Hexadecanoyl-[acp] <=> 3-Oxostearoyl-[acp]. Hexadecanoyl-[acp] + Malonyl-[acyl-carrier protein] <=> 3-Oxostearoyl-[acp] + Acyl-carrier protein + CO2 (R07762, EC 2.3.1.179, 2.3.1.41). Catalysed by 3-oxoacyl-[acyl-carrier-protein] synthase I: fabB; 3-oxoacyl-[acyl-carrier-protein] synthase II: fabF.
* 3-Oxostearoyl-[acp] <=> (3R)-3-Hydroxyoctadecanoyl-[acyl-carrier protein]. 3-Oxostearoyl-[acp] + NADPH + H+ <=> (3R)-3-Hydroxyoctadecanoyl-[acyl-carrier protein] + NADP+ (R07763, EC 1.1.1.100). Catalysed by 3-oxoacyl-[acyl-carrier protein] reductase: fabG, VSVS12_01477, VSVS12_03551.
* (3R)-3-Hydroxyoctadecanoyl-[acyl-carrier protein] <=> (2E)-Octadecenoyl-[acp]. (3R)-3-Hydroxyoctadecanoyl-[acyl-carrier protein] <=> (2E)-Octadecenoyl-[acp] + H2O (R07764, EC 2.3.1.-, 4.2.1.-). Catalysed by 3-hydroxyacyl-[acyl-carrier-protein] dehydratase: fabZ.
* Retinol <=> Retinal. Retinol + NAD+ <=> Retinal + NADH + H+ (R02124, EC 1.1.1.1). Catalysed by S-(hydroxymethyl)glutathione dehydrogenase / alcohol dehydrogenase: frmA (VSVS12_02828), VSVS12_04301.
* CoA <=> Acyl-carrier protein. CoA + Apo-[acyl-carrier protein] <=> Adenosine 3',5'-bisphosphate + Acyl-carrier protein (R01625, EC 2.7.8.7). Catalysed by holo-[acyl-carrier protein] synthase: acpS (VSVS12_02645).
* Acyl-carrier protein <=> Pantetheine 4'-phosphate. Acyl-carrier protein + H2O <=> Pantetheine 4'-phosphate + Apo-[acyl-carrier protein] (R01623, EC 3.1.4.14). Catalysed by acyl carrier protein phosphodiesterase: acpH (VSVS12_03814).
* Pantetheine 4'-phosphate <=> Dephospho-CoA. Dephospho-CoA + H2O <=> Pantetheine 4'-phosphate + AMP (R03036, EC 3.6.1.9). Catalysed by nucleoside triphosphate diphosphatase: mazG (VSVS12_02641).
* Acetoacetyl-CoA <=> Acetoacetate. ATP + Acetoacetate + CoA <=> AMP + Diphosphate + Acetoacetyl-CoA (R01357, EC 6.2.1.16). Catalysed by acetoacetyl-CoA synthetase: aacS (VSVS12_03580).
* (S)-3-Hydroxybutanoyl-CoA <=> (R)-3-Hydroxybutanoyl-CoA (R03276, EC 5.1.2.3). Catalysed by 3-hydroxyacyl-CoA dehydrogenase / enoyl-CoA hydratase / 3-hydroxybutyryl-CoA epimerase: fadJ; 3-hydroxyacyl-CoA dehydrogenase / enoyl-CoA hydratase / 3-hydroxybutyryl-CoA epimerase / enoyl-CoA isomerase: fadB.
* (R)-3-Hydroxybutanoyl-CoA <=> Poly-beta-hydroxybutyrate. n (R)-3-Hydroxybutanoyl-CoA <=> Poly-beta-hydroxybutyrate + n CoA (R04254, EC 2.3.1.304). Catalysed by poly[(R)-3-hydroxyalkanoate] polymerase subunit PhaC: phbC (VSVS12_03822).
* Crotonoyl-CoA <=> Butanoyl-CoA. Butanoyl-CoA + NAD+ <=> Crotonoyl-CoA + NADH + H+ (R01171, EC 1.3.1.44). Catalysed by enoyl-[acyl-carrier protein] reductase / trans-2-enoyl-CoA reductase (NAD+): fabV, VSVS12_02098, VSVS12_03775.
* Propanoyl-CoA <=> Propanoyl phosphate. Propanoyl-CoA + Orthophosphate <=> Propanoyl phosphate + CoA (R00921, EC 2.3.1.8). Catalysed by phosphate acetyltransferase: VSVS12_01334.
* Propanoyl-CoA <=> 2-Methylacetoacetyl-CoA. Propanoyl-CoA + Acetyl-CoA <=> CoA + 2-Methylacetoacetyl-CoA (R00927, EC 2.3.1.16). Catalysed by acetyl-CoA acyltransferase: fadA, VSVS12_02231.
* Fumarate <=> L-Aspartate. L-Aspartate <=> Fumarate + Ammonia (R00490, EC 4.3.1.1). Catalysed by aspartate ammonia-lyase: aspA (VSVS12_02966).
* L-Glutamate <=> L-Glutamine. L-Glutamine + H2O <=> L-Glutamate + Ammonia (R00256, EC 3.5.1.2, 6.3.5.5). Catalysed by glutaminase: glsA (VSVS12_00569), VSVS12_03361; carbamoyl-phosphate synthase large subunit: carB; carbamoyl-phosphate synthase small subunit: carA.
* L-Glutamate <=> D-Glutamate (R00260, EC 5.1.1.3). Catalysed by glutamate racemase: murI (VSVS12_03011).
* 2-Oxoglutarate <=> L-Glutamate. 2 L-Glutamate + NADP+ <=> L-Glutamine + 2-Oxoglutarate + NADPH + H+ (R00114, EC 1.4.1.13). Catalysed by glutamate synthase (NADPH) large chain: gltB; glutamate synthase (NADPH) small chain: gltD.
* L-Glutamate <=> (S)-1-Pyrroline-5-carboxylate. (S)-1-Pyrroline-5-carboxylate + NAD+ + 2 H2O <=> L-Glutamate + NADH + H+ (R00707, EC 1.2.1.88). Catalysed by RHH-type transcriptional regulator, proline utilization regulon repressor / proline dehydrogenase / delta 1-pyrroline-5-carboxylate dehydrogenase: putA.
* 2-Oxoglutarate <=> L-Glutamate. L-Glutamate + NAD+ + H2O <=> 2-Oxoglutarate + Ammonia + NADH + H+ (R00243, EC 1.4.1.2). Catalysed by glutamate dehydrogenase: gdh2 (VSVS12_01669).
* (4R)-4-Hydroxy-2-oxoglutarate <=> L-erythro-4-Hydroxyglutamate. L-erythro-4-Hydroxyglutamate + 2-Oxoglutarate <=> (4R)-4-Hydroxy-2-oxoglutarate + L-Glutamate (R05052, EC 2.6.1.1). Catalysed by aspartate aminotransferase: VSVS12_03832.
* L-erythro-4-Hydroxyglutamate <=> L-1-Pyrroline-3-hydroxy-5-carboxylate. L-1-Pyrroline-3-hydroxy-5-carboxylate + NAD+ + 2 H2O <=> L-erythro-4-Hydroxyglutamate + NADH + H+ (R04444, EC 1.2.1.88). Catalysed by RHH-type transcriptional regulator, proline utilization regulon repressor / proline dehydrogenase / delta 1-pyrroline-5-carboxylate dehydrogenase: putA.
* L-erythro-4-Hydroxyglutamate <=> L-1-Pyrroline-3-hydroxy-5-carboxylate. L-1-Pyrroline-3-hydroxy-5-carboxylate + NADP+ + 2 H2O <=> L-erythro-4-Hydroxyglutamate + NADPH + H+ (R04445, EC 1.2.1.88). Catalysed by RHH-type transcriptional regulator, proline utilization regulon repressor / proline dehydrogenase / delta 1-pyrroline-5-carboxylate dehydrogenase: putA.
* L-erythro-4-Hydroxyglutamate <=> L-4-Hydroxyglutamate semialdehyde. L-erythro-4-Hydroxyglutamate + NADH + H+ <=> L-4-Hydroxyglutamate semialdehyde + NAD+ + H2O (R05051, EC 1.2.1.88). Catalysed by RHH-type transcriptional regulator, proline utilization regulon repressor / proline dehydrogenase / delta 1-pyrroline-5-carboxylate dehydrogenase: putA.
* L-Serine + Glyoxylate <=> Glycine + Hydroxypyruvate. L-Serine + Pyruvate <=> Hydroxypyruvate + L-Alanine (R00585, EC 2.6.1.51). Catalysed by alanine-glyoxylate transaminase / serine-glyoxylate transaminase / serine-pyruvate transaminase: agxT.
* Pyridoxine <=> Pyridoxine phosphate. ATP + Pyridoxine <=> ADP + Pyridoxine phosphate (R01909, EC 2.7.1.35). Catalysed by pyridoxine kinase: pdxK (VSVS12_00321).
* Pyridoxine <=> Pyridoxine phosphate. Pyridoxine + Orthophosphate <=> Pyridoxine phosphate + H2O (R01911, EC 3.1.3.74). Catalysed by sugar-phosphatase / pyridoxal phosphatase: VSVS12_00032.
* Glycine <=> L-2-Amino-3-oxobutanoic acid. Acetyl-CoA + Glycine <=> CoA + L-2-Amino-3-oxobutanoic acid (R00371, EC 2.3.1.29). Catalysed by glycine C-acetyltransferase: gcaT (VSVS12_03653).
* Glycine <=> L-Threonine. L-Threonine <=> Glycine + Acetaldehyde (R00751, EC 4.1.2.48). Catalysed by threonine aldolase: ltaE (VSVS12_03603).
* L-Threonine <=> L-2-Amino-3-oxobutanoic acid. L-Threonine + NAD+ <=> L-2-Amino-3-oxobutanoic acid + NADH + H+ (R01465, EC 1.1.1.103). Catalysed by threonine 3-dehydrogenase: VSVS12_03654.
* Ammonia <=> Hydroxylamine. Ammonia + NAD+ + H2O <=> Hydroxylamine + NADH + H+ (R00143, EC 1.7.99.1). Catalysed by hydroxylamine reductase: VSVS12_01346.
* Acetate <=> Acetyl adenylate. ATP + Acetate <=> Diphosphate + Acetyl adenylate (R00316, EC 6.2.1.1). Catalysed by acetyl-CoA synthetase: acsS.
* Acetyl adenylate <=> Acetyl-CoA. Acetyl adenylate + CoA <=> AMP + Acetyl-CoA (R00236, EC 6.2.1.1). Catalysed by acetyl-CoA synthetase: acsS.
* (S)-Lactate <=> Lactoyl-CoA. Lactoyl-CoA + Propanoate <=> (S)-Lactate + Propanoyl-CoA (R01449, EC 2.8.3.1). Catalysed by propionate CoA-transferase: VSVS12_01475.
* Acetyl phosphate <=> Acetate. Acetyl phosphate + H2O <=> Acetate + Orthophosphate (R00317, EC 3.6.1.7). Catalysed by acylphosphatase: acyP (VSVS12_01645).
* Pyruvate <=> Acetyl-CoA. Pyruvate + CoA + NAD+ <=> Acetyl-CoA + CO2 + NADH + H+ (R00209, EC 1.2.1.104). Catalysed by pyruvate dehydrogenase E1 component: aceE (VSVS12_00667); dihydrolipoyl dehydrogenase: pdhD, VSVS12_00669; pyruvate dehydrogenase E2 component (dihydrolipoyllysine-residue acetyltransferase): dlaT (VSVS12_00668).
* Pyruvate <=> Acetyl-CoA. Acetyl-CoA + Formate <=> CoA + Pyruvate (R00212, EC 2.3.1.54). Catalysed by formate C-acetyltransferase: pflD (VSVS12_01378), VSVS12_03197.
* Pyruvate <=> (R)-Lactate. (R)-Lactate + NAD+ <=> Pyruvate + NADH + H+ (R00704, EC 1.1.1.28). Catalysed by D-lactate dehydrogenase (quinone): VSVS12_03798; D-lactate dehydrogenase: ldhA (VSVS12_03988).
* Pyruvate <=> L-Cysteine. L-Cysteine + H2O <=> Hydrogen sulfide + Pyruvate + Ammonia (R00782, EC 4.4.1.1, 4.4.1.13, 4.4.1.28). Catalysed by cystathionine gamma-lyase: VSVS12_01088; cysteine-S-conjugate beta-lyase: metC, VSVS12_02040; cysteine-S-conjugate beta-lyase: patB; L-cysteine desulfidase: VSVS12_01298.
* L-Cystine <=> Thiocysteine. L-Cystine + H2O <=> Pyruvate + Ammonia + Thiocysteine (R02408, EC 4.4.1.1, 4.4.1.13). Catalysed by cystathionine gamma-lyase: VSVS12_01088; cysteine-S-conjugate beta-lyase: metC, VSVS12_02040; cysteine-S-conjugate beta-lyase: patB.
* L-Cysteate <=> 3-Sulfopyruvate. L-Cysteate + 2-Oxoglutarate <=> 3-Sulfopyruvate + L-Glutamate (R02433, EC 2.6.1.1). Catalysed by aspartate aminotransferase: VSVS12_03832.
* D-Alanine <=> D-Alanyl-D-alanine. ATP + 2 D-Alanine <=> ADP + Orthophosphate + D-Alanyl-D-alanine (R01150, EC 6.3.2.4). Catalysed by D-alanine-D-alanine ligase: VSVS12_03905.
* Pyruvate <=> Mercaptopyruvate. Mercaptopyruvate + Thioredoxin <=> Hydrogen sulfide + Pyruvate + Thioredoxin disulfide (R03105, EC 2.8.1.2). Catalysed by thiosulfate/3-mercaptopyruvate sulfurtransferase: mpsT (VSVS12_03792).
* 3-Sulfinylpyruvate <=> 3-Sulfino-L-alanine. 3-Sulfino-L-alanine + 2-Oxoglutarate <=> 3-Sulfinylpyruvate + L-Glutamate (R02619, EC 2.6.1.1). Catalysed by aspartate aminotransferase: VSVS12_03832.
* L-Cysteine + [Enzyme]-cysteine <=> [Enzyme]-S-sulfanylcysteine. [Enzyme]-cysteine + L-Cysteine <=> [Enzyme]-S-sulfanylcysteine + L-Alanine (R07460, EC 2.8.1.7). Catalysed by cysteine desulfurase: iscS (VSVS12_00807).
* 3-Sulfino-L-alanine <=> Hypotaurine. 3-Sulfino-L-alanine <=> Hypotaurine + CO2 (R02466, EC 4.1.1.15). Catalysed by glutamate decarboxylase: VSVS12_03362.
* Taurine <=> L-Cysteate. L-Cysteate <=> Taurine + CO2 (R01682, EC 4.1.1.15). Catalysed by glutamate decarboxylase: VSVS12_03362.
* Pyruvate <=> (R)-Lactate. (R)-Lactate + Quinone <=> Pyruvate + Hydroquinone (R11591, EC 1.1.5.12). Catalysed by D-lactate dehydrogenase (quinone): VSVS12_03798.
* Mercaptopyruvate <=> L-Cysteine. L-Cysteine + 2-Oxoglutarate <=> Mercaptopyruvate + Glutamate (R00896, EC 2.6.1.1). Catalysed by aspartate aminotransferase: VSVS12_03832.
* Methylglyoxal <=> Hydroxyacetone. Methylglyoxal + NADPH + H+ <=> Hydroxyacetone + NADP+ (R02528, EC 1.1.1.-). Catalysed by NADP-dependent alcohol dehydrogenase: yqhD (VSVS12_03855).
* Phosphoenolpyruvate <=> Pyruvate. Nucleoside triphosphate + Pyruvate <=> NDP + Phosphoenolpyruvate (R02320, EC 2.7.1.40). Catalysed by pyruvate kinase: VSVS12_02835, VSVS12_03685.
* Oxaloacetate <=> L-Aspartate. L-Aspartate + H2O + Oxygen <=> Oxaloacetate + Ammonia + Hydrogen peroxide (R00357, EC 1.4.3.16). Catalysed by L-aspartate oxidase: nadB.
* Oxaloacetate <=> Pyruvate. Oxaloacetate + 2 Sodium cation <=> Pyruvate + CO2 + 2 Sodium cation (R12212, EC 7.2.4.2). Catalysed by oxaloacetate decarboxylase (Na+ extruding) subunit alpha: oadA (VSVS12_02746); oxaloacetate decarboxylase (Na+ extruding) subunit gamma: oadG (VSVS12_02747); carboxybiotin decarboxylase: oadB (VSVS12_02745).
* Glyoxylate <=> Glycolate. Glycolate + NAD+ <=> Glyoxylate + NADH + H+ (R00717, EC 1.1.1.29). Catalysed by glycerate dehydrogenase: hprA.
* 2-Oxoglutarate <=> Succinyl-CoA. 2-Oxoglutarate + CoA + NAD+ <=> Succinyl-CoA + CO2 + NADH + H+ (R08549, EC 1.2.1.105). Catalysed by 2-oxoglutarate dehydrogenase E1 component: ogdH; dihydrolipoyl dehydrogenase: pdhD, VSVS12_00669; 2-oxoglutarate dehydrogenase E2 component (dihydrolipoamide succinyltransferase): dlsT.
* D-Glutamate <=> D-Glutamine. D-Glutamine + H2O <=> D-Glutamate + Ammonia (R01579, EC 3.5.1.2). Catalysed by glutaminase: glsA, VSVS12_03361.
* Long-chain acyl-[acyl-carrier protein] <=> 5'-Methylthioadenosine. Acyl-[acyl-carrier protein] + S-Adenosyl-L-methionine <=> Acyl-carrier protein + 5'-Methylthioadenosine + N-Acyl-L-homoserine lactone (R08940, EC 2.3.1.184). Catalysed by acyl homoserine lactone synthase: bjaI (VSVS12_02830).
* 5'-Methylthioadenosine <=> 5'-S-Methyl-5'-thioinosine. 5'-Methylthioadenosine + H2O <=> 5'-S-Methyl-5'-thioinosine + Ammonia (R09660, EC 3.5.4.31). Catalysed by 5-methylthioadenosine/S-adenosylhomocysteine deaminase: mtaD (VSVS12_00467), VSVS12_02111, VSVS12_02429.
* 2-Methylprop-2-enoyl-CoA <=> (S)-3-Hydroxyisobutyryl-CoA. 2-Methylprop-2-enoyl-CoA + H2O <=> (S)-3-Hydroxyisobutyryl-CoA (R04224, EC 4.2.1.17). Catalysed by 3-hydroxyacyl-CoA dehydrogenase / enoyl-CoA hydratase / 3-hydroxybutyryl-CoA epimerase: fadJ; 3-hydroxyacyl-CoA dehydrogenase / enoyl-CoA hydratase / 3-hydroxybutyryl-CoA epimerase / enoyl-CoA isomerase: fadB.
* (9Z,12Z,15Z)-Octadecatrienoic acid <=> Phosphatidylcholine. Phosphatidylcholine + H2O <=> 1-Acyl-sn-glycero-3-phosphocholine + (9Z,12Z,15Z)-Octadecatrienoic acid (R07859, EC 3.1.1.4). Catalysed by phospholipase A1/A2: pldA (VSVS12_03395).
* (9Z,12Z,15Z)-Octadecatrienoic acid <=> Phosphatidylcholine. Phosphatidylcholine + H2O <=> 2-Acyl-sn-glycero-3-phosphocholine + (9Z,12Z,15Z)-Octadecatrienoic acid (R07860, EC 3.1.1.32). Catalysed by phospholipase A1/A2: pldA.
* Phenylpyruvate <=> 2-Hydroxyphenylacetate. Phenylpyruvate + Oxygen <=> 2-Hydroxyphenylacetate + CO2 (R01372, EC 1.13.11.27). Catalysed by 4-hydroxyphenylpyruvate dioxygenase: hppD.
* 2-Phenylacetamide <=> Phenylacetic acid. 2-Phenylacetamide + H2O <=> Phenylacetic acid + Ammonia (R02540, EC 3.5.1.4). Catalysed by amidase: amiE (VSVS12_01496).
* L-Phenylalanine <=> N-Acetyl-L-phenylalanine. Acetyl-CoA + L-Phenylalanine <=> CoA + N-Acetyl-L-phenylalanine (R00693, EC 2.3.1.53). Catalysed by L-phenylalanine/L-methionine N-acetyltransferase: yhhY (VSVS12_03019).
* L-Phenylalanine <=> 2-Phenylacetamide. L-Phenylalanine + Oxygen <=> 2-Phenylacetamide + CO2 (R00698, EC 1.11.1.21). Catalysed by catalase-peroxidase: katG (VSVS12_03972).
* L-Phenylalanine <=> L-Tyrosine. Tetrahydrobiopterin + L-Phenylalanine + Oxygen <=> Dihydrobiopterin + L-Tyrosine + H2O (R01795, EC 1.14.16.1). Catalysed by phenylalanine-4-hydroxylase: phhA (VSVS12_03581).
* 4-Coumaryl alcohol <=> p-Hydroxyphenyl lignin (R04007, EC 1.11.1.21). Catalysed by catalase-peroxidase: katG.
* Coniferyl alcohol <=> Guaiacyl lignin (R02596, EC 1.11.1.21). Catalysed by catalase-peroxidase: katG.
* Sinapyl alcohol <=> Syringyl lignin (R03919, EC 1.11.1.21). Catalysed by catalase-peroxidase: katG.
* Itaconate <=> Itaconyl-CoA. ATP + Itaconate + CoA <=> ADP + Orthophosphate + Itaconyl-CoA (R02404, EC 6.2.1.5). Catalysed by succinyl-CoA synthetase alpha subunit: sucD; succinyl-CoA synthetase beta subunit: sucC.
* Glycerone phosphate <=> Methylglyoxal. Glycerone phosphate <=> Methylglyoxal + Orthophosphate (R01016, EC 4.2.3.3). Catalysed by methylglyoxal synthase: mgsA (VSVS12_03850).
* D-Ribulose 5-phosphate <=> D-Ribulose. ATP + D-Ribulose <=> ADP + D-Ribulose 5-phosphate (R01526, EC 2.7.1.47). Catalysed by D-ribulokinase: lyxK (VSVS12_03103).
* GTP <=> GMP. GTP + H2O <=> GMP + Diphosphate (R00426, EC 3.6.1.9). Catalysed by nucleoside triphosphate diphosphatase: mazG.
* GTP <=> Guanosine 3'-diphosphate 5'-triphosphate. ATP + GTP <=> AMP + Guanosine 3'-diphosphate 5'-triphosphate (R00429, EC 2.7.6.5). Catalysed by GTP pyrophosphokinase: relA (VSVS12_02642); GTP diphosphokinase / guanosine-3',5'-bis(diphosphate) 3'-diphosphatase: spoT (VSVS12_00315).
* Guanosine 3'-diphosphate 5'-triphosphate <=> Guanosine 3',5'-bis(diphosphate). Guanosine 3'-diphosphate 5'-triphosphate + H2O <=> Guanosine 3',5'-bis(diphosphate) + Orthophosphate (R03409, EC 3.6.1.11, 3.6.1.40). Catalysed by exopolyphosphatase / guanosine-5'-triphosphate,3'-diphosphate pyrophosphatase: VSVS12_00067, VSVS12_02476.
* Guanosine 3',5'-bis(diphosphate) <=> GDP. Guanosine 3',5'-bis(diphosphate) + H2O <=> GDP + Diphosphate (R00336, EC 3.1.7.2). Catalysed by GTP diphosphokinase / guanosine-3',5'-bis(diphosphate) 3'-diphosphatase: spoT.
* GDP <=> GTP. GTP + Pyruvate <=> GDP + Phosphoenolpyruvate (R00430, EC 2.7.1.40). Catalysed by pyruvate kinase: VSVS12_02835, VSVS12_03685.
* GTP <=> 3',5'-Cyclic GMP. GTP <=> 3',5'-Cyclic GMP + Diphosphate (R00434, EC 4.6.1.1). Catalysed by adenylate cyclase, class 1: cyaA (VSVS12_00041).
* GMP <=> Guanosine. ATP + Guanosine <=> ADP + GMP (R01228, EC 2.7.1.73). Catalysed by inosine kinase: VSVS12_02067, VSVS12_03764.
* Guanine <=> GMP. GMP + Diphosphate <=> Guanine + 5-Phospho-alpha-D-ribose 1-diphosphate (R01229, EC 2.4.2.22, 2.4.2.8). Catalysed by hypoxanthine phosphoribosyltransferase: hprT (VSVS12_00671); xanthine phosphoribosyltransferase: VSVS12_00847.
* Xanthine <=> Xanthosine 5'-phosphate. Xanthosine 5'-phosphate + Diphosphate <=> Xanthine + 5-Phospho-alpha-D-ribose 1-diphosphate (R02142, EC 2.4.2.22, 2.4.2.8). Catalysed by hypoxanthine phosphoribosyltransferase: hprT; xanthine phosphoribosyltransferase: VSVS12_00847.
* Xanthosine 5'-phosphate <=> Xanthosine. Xanthosine 5'-phosphate + H2O <=> Xanthosine + Orthophosphate (R02719, EC 3.1.3.5). Catalysed by 5'-nucleotidase: VSVS12_03920; 5'/3'-nucleotidase: surE; 5'-nucleotidase / UDP-sugar diphosphatase: ushA.
* Xanthosine <=> Xanthine. Xanthosine + Orthophosphate <=> Xanthine + alpha-D-Ribose 1-phosphate (R02297, EC 2.4.2.1). Catalysed by purine-nucleoside phosphorylase: deoD, VSVS12_04364; purine/pyrimidine-nucleoside phosphorylase: VSVS12_03488.
* dGTP <=> dGMP. dGTP + H2O <=> dGMP + Diphosphate (R01855, EC 3.6.1.-). Catalysed by XTP/dITP diphosphohydrolase: rdgB (VSVS12_00571).
* dGTP <=> Deoxyguanosine. dGTP + H2O <=> Deoxyguanosine + Triphosphate (R01856, EC 3.1.5.1). Catalysed by dGTPase: VSVS12_01281.
* Deoxyguanosine <=> dGMP. dGMP + H2O <=> Deoxyguanosine + Orthophosphate (R01968, EC 3.1.3.5, 3.1.3.89). Catalysed by 5'-nucleotidase: VSVS12_03920; 5'/3'-nucleotidase: surE; 5'-deoxynucleotidase: yfbR (VSVS12_01282); 5'-nucleotidase / UDP-sugar diphosphatase: ushA.
* Deoxyguanosine <=> Guanine. Deoxyguanosine + Orthophosphate <=> Guanine + 2-Deoxy-D-ribose 1-phosphate (R01969, EC 2.4.2.1). Catalysed by purine-nucleoside phosphorylase: deoD, VSVS12_04364.
* GTP <=> dGTP. GTP + Formate <=> dGTP + CO2 + H2O (R11633, EC 1.1.98.6). Catalysed by ribonucleoside-triphosphate reductase (formate): nrdD (VSVS12_03829).
* Dihydrofolate <=> Folate. Dihydrofolate + NAD+ <=> Folate + NADH + H+ (R02235, EC 1.5.1.3). Catalysed by dihydrofolate reductase: folA.
* Folate <=> Tetrahydrofolate. Tetrahydrofolate + 2 NAD+ <=> Folate + 2 NADH + 2 H+ (R00937, EC 1.5.1.3). Catalysed by dihydrofolate reductase: folA.
* Tetrahydrofolate <=> 10-Formyltetrahydrofolate. 10-Formyltetrahydrofolate + H2O <=> Formate + Tetrahydrofolate (R00944, EC 3.5.1.10). Catalysed by formyltetrahydrofolate deformylase: purU (VSVS12_01221).
* Folinic acid <=> 5,10-Methenyltetrahydrofolate. ATP + Folinic acid + H+ <=> ADP + Orthophosphate + 5,10-Methenyltetrahydrofolate (R02301, EC 6.3.3.2). Catalysed by 5-formyltetrahydrofolate cyclo-ligase: VSVS12_02666.
* Tetrahydrofolate <=> 10-Formyltetrahydrofolate. L-Methionyl-tRNA + 10-Formyltetrahydrofolate <=> Tetrahydrofolate + N-Formylmethionyl-tRNA (R03940, EC 2.1.2.9). Catalysed by methionyl-tRNA formyltransferase: VSVS12_00252.
* Tetrahydrofolate <=> 5,10-Methenyltetrahydrofolate. 5'-Phosphoribosylglycinamide + 5,10-Methenyltetrahydrofolate + H2O <=> 5'-Phosphoribosyl-N-formylglycinamide + Tetrahydrofolate (R04326, EC 2.1.2.2). Catalysed by phosphoribosylglycinamide formyltransferase 1: purN.
* Folate <=> Tetrahydrofolate. Tetrahydrofolate + 2 NADP+ <=> Folate + 2 NADPH + 2 H+ (R00940, EC 1.5.1.3). Catalysed by dihydrofolate reductase: folA.
* Dihydrofolate <=> Folate. Dihydrofolate + NADP+ <=> Folate + NADPH + H+ (R02236, EC 1.5.1.3). Catalysed by dihydrofolate reductase: folA.
* L-Methionine <=> Methanethiol. O-Acetyl-L-homoserine + Methanethiol <=> L-Methionine + Acetate (R00651, EC 2.5.1.49). Catalysed by O-acetylhomoserine (thiol)-lyase: metY (VSVS12_02437).
* Thiosulfate <=> Sulfite. Thiosulfate + Cyanide ion <=> Sulfite + Thiocyanate (R01931, EC 2.8.1.1). Catalysed by thiosulfate/3-mercaptopyruvate sulfurtransferase: mpsT; thiosulfate sulfurtransferase: glpE (VSVS12_00011); thiosulfate sulfurtransferase: VSVS12_01977.
* P1,P4-Bis(5'-adenosyl)tetraphosphate <=> ADP. P1,P4-Bis(5'-adenosyl)tetraphosphate + H2O <=> 2 ADP (R00125, EC 3.6.1.41). Catalysed by bis(5'-nucleosyl)-tetraphosphatase (symmetrical): apaH (VSVS12_00639).
* AMP <=> Adenine. AMP + H2O <=> Adenine + D-Ribose 5-phosphate (R00182, EC 3.2.2.4). Catalysed by pyrimidine/purine-5'-nucleotide nucleosidase: VSVS12_02338.
* Adenosine <=> Adenine. Adenosine + Orthophosphate <=> Adenine + alpha-D-Ribose 1-phosphate (R01561, EC 2.4.2.1). Catalysed by purine-nucleoside phosphorylase: deoD, VSVS12_04364; purine-nucleoside/S-methyl-5'-thioadenosine phosphorylase / adenosine deaminase: VSVS12_00789; purine/pyrimidine-nucleoside phosphorylase: VSVS12_03488.
* AMP <=> Adenine. AMP + Diphosphate <=> Adenine + 5-Phospho-alpha-D-ribose 1-diphosphate (R00190, EC 2.4.2.7). Catalysed by adenine phosphoribosyltransferase: aprT (VSVS12_02224).
* ATP <=> AMP. ATP + H2O <=> AMP + Diphosphate (R00087, EC 3.6.1.9). Catalysed by nucleoside triphosphate diphosphatase: mazG.
* ATP <=> 3',5'-Cyclic AMP. ATP <=> 3',5'-Cyclic AMP + Diphosphate (R00089, EC 4.6.1.1). Catalysed by adenylate cyclase, class 1: cyaA.
* 3',5'-Cyclic AMP <=> AMP. 3',5'-Cyclic AMP + H2O <=> AMP (R00191, EC 3.1.4.53). Catalysed by 3',5'-cyclic-AMP phosphodiesterase: VSVS12_02591.
* dATP <=> dADP. dATP + Pyruvate <=> dADP + Phosphoenolpyruvate (R01138, EC 2.7.1.40). Catalysed by pyruvate kinase: VSVS12_02835, VSVS12_03685.
* dADP <=> dAMP. ATP + dAMP <=> ADP + dADP (R01547, EC 2.7.4.3). Catalysed by adenylate kinase: VSVS12_00954.
* dAMP <=> Deoxyadenosine. dAMP + H2O <=> Deoxyadenosine + Orthophosphate (R02088, EC 3.1.3.5, 3.1.3.89). Catalysed by 5'-nucleotidase: VSVS12_03920; 5'/3'-nucleotidase: surE; 5'-deoxynucleotidase: yfbR; 5'-nucleotidase / UDP-sugar diphosphatase: ushA.
* Deoxyadenosine <=> Deoxyinosine. Deoxyadenosine + H2O <=> Deoxyinosine + Ammonia (R02556, EC 3.5.4.4). Catalysed by adenosine deaminase: VSVS12_00273.
* Deoxyadenosine <=> Adenine. Deoxyadenosine + Orthophosphate <=> Adenine + 2-Deoxy-D-ribose 1-phosphate (R02557, EC 2.4.2.1). Catalysed by purine-nucleoside phosphorylase: deoD, VSVS12_04364.
* ATP <=> dATP. ATP + Formate <=> dATP + CO2 + H2O (R11634, EC 1.1.98.6). Catalysed by ribonucleoside-triphosphate reductase (formate): nrdD.
* Dimethyl sulfide <=> Dimethyl sulfoxide. Dimethyl sulfide + Menaquinone + H2O <=> Dimethyl sulfoxide + Menaquinol (R09501, EC 1.8.5.3). Catalysed by anaerobic dimethyl sulfoxide reductase subunit A: dmsA (VSVS12_01330); anaerobic dimethyl sulfoxide reductase subunit B: VSVS12_01331; anaerobic dimethyl sulfoxide reductase subunit C: VSVS12_01332.
* L-Methionine <=> L-Methionine S-oxide. L-Methionine + Thioredoxin disulfide + H2O <=> L-Methionine S-oxide + Thioredoxin (R02025, EC 1.8.4.14). Catalysed by L-methionine (R)-S-oxide reductase: VSVS12_01663.
* Cob(I)yrinate a,c diamide <=> Adenosyl cobyrinate a,c diamide. Cob(I)yrinate a,c diamide + ATP <=> Adenosyl cobyrinate a,c diamide + Triphosphate (R05220, EC 2.5.1.17). Catalysed by cob(I)alamin adenosyltransferase: VSVS12_01077.
* 1-(5'-Phosphoribosyl)-5-amino-4-imidazolecarboxamide <=> 5-Amino-4-imidazolecarboxyamide. 1-(5'-Phosphoribosyl)-5-amino-4-imidazolecarboxamide + Diphosphate <=> 5-Amino-4-imidazolecarboxyamide + 5-Phospho-alpha-D-ribose 1-diphosphate (R04378, EC 2.4.2.7). Catalysed by adenine phosphoribosyltransferase: aprT.
* IMP <=> Inosine. ATP + Inosine <=> ADP + IMP (R01131, EC 2.7.1.73). Catalysed by inosine kinase: VSVS12_02067, VSVS12_03764.
* Hypoxanthine <=> Deoxyinosine. Deoxyinosine + Orthophosphate <=> Hypoxanthine + 2-Deoxy-D-ribose 1-phosphate (R02748, EC 2.4.2.1). Catalysed by purine-nucleoside phosphorylase: deoD, VSVS12_04364.
* IMP <=> Hypoxanthine. IMP + Diphosphate <=> Hypoxanthine + 5-Phospho-alpha-D-ribose 1-diphosphate (R01132, EC 2.4.2.8). Catalysed by hypoxanthine phosphoribosyltransferase: hprT.
* IMP <=> GMP. IMP + Ammonia + NADP+ <=> GMP + NADPH + H+ (R01134, EC 1.7.1.7). Catalysed by GMP reductase: guaC (VSVS12_03543).
* Dimethylallyl diphosphate <=> tRNA containing 6-isopentenyladenosine. Dimethylallyl diphosphate + tRNA adenine <=> Diphosphate + tRNA containing 6-isopentenyladenosine (R01122, EC 2.5.1.75). Catalysed by tRNA dimethylallyltransferase: miaA (VSVS12_02906).
* 3-Methyl-2-oxobutanoic acid <=> L-Valine. L-Valine + Pyruvate <=> 3-Methyl-2-oxobutanoic acid + L-Alanine (R01215, EC 2.6.1.66). Catalysed by valine--pyruvate aminotransferase: avtA (VSVS12_00212); alanine-synthesizing transaminase: alaA.
* 2-Oxobutanoate <=> Propanoyl-CoA. 2-Oxobutanoate + CoA <=> Propanoyl-CoA + Formate (R06987, EC 2.3.1.54). Catalysed by formate C-acetyltransferase: pflD, VSVS12_03197.
* D-Fructose <=> D-Fructose 6-phosphate. ATP + D-Fructose <=> ADP + D-Fructose 6-phosphate (R00760, EC 2.7.1.4). Catalysed by fructokinase: scrK (VSVS12_04100).
* D-Fructose 1-phosphate <=> Glycerone phosphate. D-Fructose 1-phosphate <=> Glycerone phosphate + D-Glyceraldehyde (R02568, EC 4.1.2.13). Catalysed by fructose-bisphosphate aldolase, class II: fbaA.
* D-Fructose 1-phosphate <=> D-Fructose 1,6-bisphosphate. ATP + D-Fructose 1-phosphate <=> ADP + D-Fructose 1,6-bisphosphate (R13203, EC 2.7.1.56). Catalysed by 1-phosphofructokinase: fruK (VSVS12_03858).
* D-Fructose <=> D-Fructose 1-phosphate. Protein N(pi)-phospho-L-histidine + D-Fructose <=> Protein histidine + D-Fructose 1-phosphate (R03232, EC 2.7.1.202). Catalysed by fructose PTS system EIIA component: VSVS12_04137; fructose PTS system EIIB component: VSVS12_04133; fructose PTS system EIIBC or EIIC component: fruA (VSVS12_03333), VSVS12_03857.
* alpha-D-Glucose 6-phosphate <=> alpha-D-Glucose. Protein N(pi)-phospho-L-histidine + D-Glucose <=> Protein histidine + alpha-D-Glucose 6-phosphate (R02738, EC 2.7.1.199). Catalysed by sugar PTS system EIIA component: VSVS12_00928; glucose PTS system EIICB or EIICBA component: ptsG (VSVS12_01250); glucose PTS system EIICBA or EIICB component: gamP (VSVS12_02435).
* CTP <=> CMP. CTP + H2O <=> CMP + Diphosphate (R00515, EC 3.6.1.9, 3.6.1.-). Catalysed by nucleoside triphosphate diphosphatase: mazG; nucleoside triphosphate pyrophosphatase: VSVS12_00609.
* CMP <=> Cytosine. CMP + H2O <=> Cytosine + D-Ribose 5-phosphate (R00510, EC 3.2.2.10). Catalysed by pyrimidine/purine-5'-nucleotide nucleosidase: VSVS12_02338.
* CMP <=> Cytidine. CMP + H2O <=> Cytidine + Orthophosphate (R00511, EC 3.1.3.5, 3.1.3.-). Catalysed by 5'-nucleotidase: VSVS12_03920; 5'/3'-nucleotidase: surE; pyrimidine 5'-nucleotidase: VSVS12_03584; 5'-nucleotidase / UDP-sugar diphosphatase: ushA.
* Cytidine <=> Uridine. Cytidine + H2O <=> Uridine + Ammonia (R01878, EC 3.5.4.5). Catalysed by cytidine deaminase: VSVS12_01597.
* Uracil <=> Cytosine. Cytosine + H2O <=> Uracil + Ammonia (R00974, EC 3.5.4.1). Catalysed by cytosine/creatinine deaminase: codA (VSVS12_03524).
* Cytidine <=> Cytosine. Cytidine + Orthophosphate <=> Cytosine + alpha-D-Ribose 1-phosphate (R02296, EC 2.4.2.2). Catalysed by purine/pyrimidine-nucleoside phosphorylase: VSVS12_03488.
* CMP <=> Cytidine. ATP + Cytidine <=> ADP + CMP (R00513, EC 2.7.1.48). Catalysed by uridine kinase: VSVS12_01075.
* CMP <=> Cytidine. UTP + Cytidine <=> UDP + CMP (R00516). Catalysed by uridine kinase: VSVS12_01075.
* CMP <=> Cytidine. GTP + Cytidine <=> GDP + CMP (R00517, EC 2.7.1.48). Catalysed by uridine kinase: VSVS12_01075.
